One subsystem of EMBL GEMs Anaerotruncus colihominis DSM 17241, a genome-scale metabolic model of Anaerotruncus colihominis DSM 17241: 16 reactions and 10 genes.
The model file names no subsystems; reactions are grouped by the subsystem or pathway that their identifiers have in BiGG, VMH, KEGG or MetaCyc, so a group may be only a fragment of its pathway.

reaction | equation | compartment | EC | gene rule | PMID
Homoserine O trans acetylase | Acetyl-CoA + L-Homoserine ⇌ CoA + O Acetyl L homoserine | cytosol | 2.3.1.31 | metA [WP_006873353_1] or NQ528_RS11855 [WP_006876151_1] | -
O acetylhomoserine  thiol  lyase | Hydrogen sulfide + O Acetyl L homoserine → Acetate + H+ + L-Homocysteine | cytosol | 2.5.1.49 | NQ528_RS11855 [WP_006876151_1] or WP_006876948.1 or NQ528_RS15765 [WP_024729620_1] | -
Methionine synthase | 5-Methyltetrahydrofolate + L-Homocysteine → H+ + L-Methionine + 5,6,7,8-Tetrahydrofolate | cytosol | 2.1.1.13 | NQ528_RS15855 [WP_006876598_1] | -
Methionine adenosyltransferase | ATP + H2O + L-Methionine → S-Adenosyl-L-methionine + Phosphate + Diphosphate | cytosol | 2.5.1.6 | metK [WP_006873014_1] | -
Cytosine 5 methyltransferase | S-Adenosyl-L-methionine + Cytosine ⇌ S-Adenosyl-L-homocysteine + H+ + 5-Methylcytosine | cytosol | 2.1.1.37 | NQ528_RS04540 [WP_006876465_1] | -
S-adenosylhomocysteine nucleosidase | S-Adenosyl-L-homocysteine + H2O → Adenine + S-Ribosyl-L-homocysteine | cytosol | 3.2.2.9 | NQ528_RS07185 [WP_006875799_1] | -
S-ribosylhomocysteine cleavage enzyme | S-Ribosyl-L-homocysteine → 4,5-dihydroxy-2,3-pentanedione + L-Homocysteine | cytosol | 4.4.1.21 | NQ528_RS00115 [WP_006875429_1] | -
4,5-dihydroxy-2,3-pentanedione cyclization (spontaneous) | 4,5-dihydroxy-2,3-pentanedione → H2O + 4-hydroxy-5-methyl-3(2H)-furanone | cytosol | - | none (spontaneous) | -
Methionine g lyase | H2O + L-Methionine → 2-Oxobutanoate + Ammonium + Methanethiol | cytosol | 4.4.1.11 | WP_006876948.1 | -
Metb1 | L-Cysteine + O Acetyl L homoserine → Acetate + L-Cystathionine + H+ | cytosol | 2.5.1.48 | WP_006876948.1 | -
Cystathionine g lyase | L-Cystathionine + H2O → 2-Oxobutanoate + L-Cysteine + Ammonium | cytosol | 4.4.1.1 | WP_006876948.1 | -
O-succinylhomoserine lyase (L-cysteine) | L-Cysteine + O-Succinyl-L-homoserine → L-Cystathionine + H+ + Succinate | cytosol | 2.5.1.48 | NQ528_RS11855 [WP_006876151_1] or WP_006876948.1 | -
Cystathionine b-lyase | L-Cystathionine + H2O → L-Homocysteine + Ammonium + Pyruvate | cytosol | 4.4.1.8 | NQ528_RS08755 [WP_006875247_1] or NQ528_RS11855 [WP_006876151_1] or WP_006876948.1 | -
Homoserine O-succinyltransferase | L-Homoserine + Succinyl-CoA → CoA + O-Succinyl-L-homoserine | cytosol | 2.3.1.46 | metA [WP_006873353_1] | -
O-succinylhomoserine lyase (H2S) | Hydrogen sulfide + O-Succinyl-L-homoserine → H+ + L-Homocysteine + Succinate | cytosol | 2.5.1.48 | NQ528_RS11855 [WP_006876151_1] or WP_006876948.1 | -
O succinylhomoserine lyase  elimination   reversible | H2O + O-Succinyl-L-homoserine → 2-Oxobutanoate + H+ + Ammonium + Succinate | cytosol | 4.2.99.9 | WP_006876948.1 | -

Subsystem: Methionine Metabolism